GCA_900537995.1 (dienerlab/2026_strain_course): glycolysis III (from glucose)
Organism: an organism or community that the file does not name
77 reactions and 14 genes.

reaction | equation | compartment | EC | gene rule | PMID
ATP:D-glucose 6-phosphotransferase | D-Glucose + ATP -> H+ + ADP + D-glucose-6-phosphate | cytosol | 2.7.1.1, 2.7.1.2 | LR027880_1_215 or LR027880_1_237 | -
D-glucose-6-phosphate aldose-ketose-isomerase | D-glucose-6-phosphate <-> D-fructose-6-phosphate | cytosol | 5.3.1.9 | LR027880_1_1799 or LR027880_1_3678 | -
ATP:D-fructose-6-phosphate 1-phosphotransferase | ATP + D-fructose-6-phosphate -> H+ + ADP + D-fructose-1,6-bisphosphate | cytosol | 2.7.1.11 | LR027880_1_1093 or LR027880_1_149 | -
D-fructose-1,6-bisphosphate D-glyceraldehyde-3-phosphate-lyase (glycerone-phosphate-forming) | D-fructose-1,6-bisphosphate <-> Glycerone-phosphate + Glyceraldehyde3-phosphate | cytosol | 4.1.2.13 | LR027880_1_568 | -
D-glyceraldehyde-3-phosphate aldose-ketose-isomerase | Glyceraldehyde3-phosphate <-> Glycerone-phosphate | cytosol | 5.3.1.1 | LR027880_1_1256 | -
Sedoheptulose 1,7-bisphosphate D-glyceraldehyde-3-phosphate-lyase | Sedoheptulose 1,7-bisphosphate <-> Glycerone-phosphate + D-Erythrose4-phosphate | cytosol | 4.1.2.13 | LR027880_1_568 | -
D-Fructose 1-phosphate D-glyceraldehyde-3-phosphate-lyase | D-fructose-1-phosphate <-> Glycerone-phosphate + D-Glyceraldehyde | cytosol | 4.1.2.13 | LR027880_1_568 | -
beta-D-fructose-1,6-bisphosphate D-glyceraldehyde-3-phosphate-lyase (glycerone-phosphate-forming) | 1,6-di-O-phosphonato-beta-D-fructofuranose <-> Glycerone-phosphate + Glyceraldehyde3-phosphate | cytosol | 4.1.2.13 | LR027880_1_568 | -
D-Glyceraldehyde-3-phosphate:NAD+ oxidoreductase(phosphorylating) | Phosphate + NAD + Glyceraldehyde3-phosphate <-> H+ + NADH + 1,3-Bisphospho-D-glycerate | cytosol | 1.2.1.12 | LR027880_1_1254 | -
ATP:3-phospho-D-glycerate 1-phosphotransferase | ATP + 3-Phosphoglycerate <-> ADP + 1,3-Bisphospho-D-glycerate | cytosol | 2.7.2.3 | LR027880_1_1255 | -
3-phospho-D-glycerate 1,2-phosphomutase | H+ + 1,3-Bisphospho-D-glycerate -> DPG | cytosol | 5.4.2.11 | - | -
2,3-bisphospho-D-glycerate 2-phosphohydrolase | H2O + DPG -> Phosphate + 2 H+ + 3-Phosphoglycerate | cytosol | 5.4.2.11 | - | -
2-Phospho-D-glycerate 2,3-phosphomutase | 2-Phospho-D-glycerate <-> 3-Phosphoglycerate | cytosol | 5.4.2.12 | LR027880_1_1258 | -
CTP:D-fructose-6-phosphate 1-phosphotransferase | CTP + D-fructose-6-phosphate -> H+ + CDP + D-fructose-1,6-bisphosphate | cytosol | 2.7.1.11 | LR027880_1_1093 or LR027880_1_149 | -
CTP:pyruvate 2-O-phosphotransferase | H+ + Phosphoenolpyruvate + CDP -> Pyruvate + CTP | cytosol | 2.7.1.40 | LR027880_1_812 | -
CTP:Sedoheptulose 7-phosphate 1-phosphotransferase | CTP + Sedoheptulose7-phosphate -> H+ + CDP + Sedoheptulose 1,7-bisphosphate | cytosol | 2.7.1.11 | LR027880_1_1093 or LR027880_1_149 | -
CTP:D-Tagatose 6-phosphate 1-phosphotransferase | CTP + D-Tagatose 6-phosphate -> H+ + CDP + D-Tagatose 1,6-biphosphate | cytosol | 2.7.1.11 | LR027880_1_1093 or LR027880_1_149 | -
CTP:D-fructose-6-phosphate 1-phosphotransferase | CTP + 6-O-phosphonato-beta-D-fructofuranose -> H+ + CDP + 1,6-di-O-phosphonato-beta-D-fructofuranose | cytosol | 2.7.1.11 | LR027880_1_1093 or LR027880_1_149 | -
UTP:D-fructose-6-phosphate 1-phosphotransferase | UTP + D-fructose-6-phosphate -> H+ + UDP + D-fructose-1,6-bisphosphate | cytosol | 2.7.1.11 | LR027880_1_1093 or LR027880_1_149 | -
ITP:D-fructose-6-phosphate 1-phosphotransferase | ITP + D-fructose-6-phosphate -> H+ + IDP + D-fructose-1,6-bisphosphate | cytosol | 2.7.1.11 | LR027880_1_1093 or LR027880_1_149 | -
ITP:pyruvate 2-O-phosphotransferase | H+ + Phosphoenolpyruvate + IDP -> Pyruvate + ITP | cytosol | 2.7.1.40 | LR027880_1_812 | -
ITP:D-glucose 6-phosphotransferase | D-Glucose + ITP -> H+ + D-glucose-6-phosphate + IDP | cytosol | 2.7.1.1, 2.7.1.2 | LR027880_1_215 or LR027880_1_237 | -
alpha-D-Glucose 6-phosphate ketol-isomerase | D-glucose-6-phosphate <-> beta-D-Glucose 6-phosphate | cytosol | 5.3.1.9 | LR027880_1_1799 or LR027880_1_3678 | -
beta-D-Glucose 6-phosphate ketol-isomerase | beta-D-Glucose 6-phosphate <-> D-fructose-6-phosphate | cytosol | 5.3.1.9 | LR027880_1_1799 or LR027880_1_3678 | -
ITP:D-fructose 6-phosphotransferase | ITP + D-Fructose -> H+ + IDP + D-fructose-6-phosphate | cytosol | 2.7.1.1, 2.7.1.2 | LR027880_1_215 or LR027880_1_237 | -
ITP:D-mannose 6-phosphotransferase | ITP + D-Mannose -> H+ + IDP + D-mannose-6-phosphate | cytosol | 2.7.1.1, 2.7.1.2 | LR027880_1_215 or LR027880_1_237 | -
ITP:Sedoheptulose 7-phosphate 1-phosphotransferase | ITP + Sedoheptulose7-phosphate -> H+ + IDP + Sedoheptulose 1,7-bisphosphate | cytosol | 2.7.1.11 | LR027880_1_1093 or LR027880_1_149 | -
ITP:D-glucosamine 6-phosphotransferase | ITP + GLUM -> H+ + IDP + D-Glucosamine phosphate | cytosol | 2.7.1.1, 2.7.1.2 | LR027880_1_215 or LR027880_1_237 | -
ITP:D-hexose 6-phosphotransferase | ITP + D-Hexose -> IDP + D-Hexose 6-phosphate | cytosol | 2.7.1.1, 2.7.1.2 | LR027880_1_215 or LR027880_1_237 | -
ITP:D-hexose 6-phosphotransferase | ITP + Sorbitol -> H+ + IDP + Sorbitol 6-phosphate | cytosol | 2.7.1.1, 2.7.1.2 | LR027880_1_215 or LR027880_1_237 | -
ITP:D-Tagatose 6-phosphate 1-phosphotransferase | ITP + D-Tagatose 6-phosphate -> H+ + IDP + D-Tagatose 1,6-biphosphate | cytosol | 2.7.1.11 | LR027880_1_1093 or LR027880_1_149 | -
ITP:D-glucose 6-phosphotransferase | ITP + ALPHA-D-GLUCOSE -> H+ + IDP + 6-O-phosphonato-alpha-D-glucopyranose | cytosol | 2.7.1.1, 2.7.1.2 | LR027880_1_215 or LR027880_1_237 | -
alpha-D-Glucose 6-phosphate ketol-isomerase | 6-O-phosphonato-alpha-D-glucopyranose <-> 6-O-phosphonato-beta-D-fructofuranose | cytosol | 5.3.1.9 | LR027880_1_1799 or LR027880_1_3678 | -
UTP:D-fructose-6-phosphate 1-phosphotransferase | UTP + 6-O-phosphonato-beta-D-fructofuranose -> H+ + UDP + 1,6-di-O-phosphonato-beta-D-fructofuranose | cytosol | 2.7.1.11 | LR027880_1_1093 or LR027880_1_149 | -
ITP:D-fructose-6-phosphate 1-phosphotransferase | ITP + 6-O-phosphonato-beta-D-fructofuranose -> H+ + IDP + 1,6-di-O-phosphonato-beta-D-fructofuranose | cytosol | 2.7.1.11 | LR027880_1_1093 or LR027880_1_149 | -
ATP:D-fructose-6-phosphate 1-phosphotransferase | ATP + 6-O-phosphonato-beta-D-fructofuranose -> H+ + ADP + 1,6-di-O-phosphonato-beta-D-fructofuranose | cytosol | 2.7.1.11 | LR027880_1_1093 or LR027880_1_149 | -
ITP:D-glucose 6-phosphotransferase | beta-D-Glucose + ITP -> H+ + IDP + beta-D-Glucose 6-phosphate | cytosol | 2.7.1.1, 2.7.1.2 | LR027880_1_215 or LR027880_1_237 | -
ITP:D-fructose 6-phosphotransferase | ITP + D-Fructose -> H+ + IDP + 6-O-phosphonato-beta-D-fructofuranose | cytosol | 2.7.1.1, 2.7.1.2 | LR027880_1_215 or LR027880_1_237 | -
ITP:D-mannose 6-phosphotransferase | ITP + ALPHA-D-MANNOSE -> H+ + IDP + D-mannose-6-phosphate | cytosol | 2.7.1.1, 2.7.1.2 | LR027880_1_215 or LR027880_1_237 | -
ITP:D-mannose 6-phosphotransferase | ITP + beta-D-Mannose -> H+ + IDP + D-mannose-6-phosphate | cytosol | 2.7.1.1, 2.7.1.2 | LR027880_1_215 or LR027880_1_237 | -
ITP:D-glucosamine 6-phosphotransferase | ITP + beta-D-Glucosamine -> H+ + IDP + D-Glucosamine phosphate | cytosol | 2.7.1.1, 2.7.1.2 | LR027880_1_215 or LR027880_1_237 | -
2-phospho-D-glycerate hydro-lyase (phosphoenolpyruvate-forming) | 2-Phospho-D-glycerate <-> H2O + Phosphoenolpyruvate | cytosol | 4.2.1.11 | LR027880_1_1225 or LR027880_1_3429 | -
ATP:pyruvate 2-O-phosphotransferase | H+ + ADP + Phosphoenolpyruvate -> Pyruvate + ATP | cytosol | 2.7.1.40 | LR027880_1_812 | -
GTP:pyruvate 2-O-phosphotransferase | H+ + Phosphoenolpyruvate + GDP -> Pyruvate + GTP | cytosol | 2.7.1.40 | LR027880_1_812 | -
UTP:pyruvate 2-O-phosphotransferase | H+ + UDP + Phosphoenolpyruvate -> Pyruvate + UTP | cytosol | 2.7.1.40 | LR027880_1_812 | -
UTP:Sedoheptulose 7-phosphate 1-phosphotransferase | UTP + Sedoheptulose7-phosphate -> H+ + UDP + Sedoheptulose 1,7-bisphosphate | cytosol | 2.7.1.11 | LR027880_1_1093 or LR027880_1_149 | -
UTP:D-Tagatose 6-phosphate 1-phosphotransferase | UTP + D-Tagatose 6-phosphate -> H+ + UDP + D-Tagatose 1,6-biphosphate | cytosol | 2.7.1.11 | LR027880_1_1093 or LR027880_1_149 | -
dATP:pyruvate 2-O-phosphotransferase | H+ + Phosphoenolpyruvate + dADP -> Pyruvate + dATP | cytosol | 2.7.1.40 | LR027880_1_812 | -
dATP:D-glucose 6-phosphotransferase | D-Glucose + dATP -> H+ + D-glucose-6-phosphate + dADP | cytosol | 2.7.1.1, 2.7.1.2 | LR027880_1_215 or LR027880_1_237 | -
dATP:D-fructose 6-phosphotransferase | D-Fructose + dATP -> H+ + D-fructose-6-phosphate + dADP | cytosol | 2.7.1.1, 2.7.1.2 | LR027880_1_215 or LR027880_1_237 | -
dATP:D-mannose 6-phosphotransferase | dATP + D-Mannose -> H+ + D-mannose-6-phosphate + dADP | cytosol | 2.7.1.1, 2.7.1.2 | LR027880_1_215 or LR027880_1_237 | -
dATP:D-glucosamine 6-phosphotransferase | dATP + GLUM -> H+ + D-Glucosamine phosphate + dADP | cytosol | 2.7.1.1, 2.7.1.2 | LR027880_1_215 or LR027880_1_237 | -
dATP:D-hexose 6-phosphotransferase | dATP + D-Hexose -> dADP + D-Hexose 6-phosphate | cytosol | 2.7.1.1, 2.7.1.2 | LR027880_1_215 or LR027880_1_237 | -
dATP:D-hexose 6-phosphotransferase | dATP + Sorbitol -> H+ + dADP + Sorbitol 6-phosphate | cytosol | 2.7.1.1, 2.7.1.2 | LR027880_1_215 or LR027880_1_237 | -
dATP:D-glucose 6-phosphotransferase | dATP + ALPHA-D-GLUCOSE -> H+ + dADP + 6-O-phosphonato-alpha-D-glucopyranose | cytosol | 2.7.1.1, 2.7.1.2 | LR027880_1_215 or LR027880_1_237 | -
dATP:D-glucose 6-phosphotransferase | beta-D-Glucose + dATP -> H+ + dADP + beta-D-Glucose 6-phosphate | cytosol | 2.7.1.1, 2.7.1.2 | LR027880_1_215 or LR027880_1_237 | -
dATP:D-fructose 6-phosphotransferase | D-Fructose + dATP -> H+ + dADP + 6-O-phosphonato-beta-D-fructofuranose | cytosol | 2.7.1.1, 2.7.1.2 | LR027880_1_215 or LR027880_1_237 | -
dATP:D-mannose 6-phosphotransferase | dATP + ALPHA-D-MANNOSE -> H+ + D-mannose-6-phosphate + dADP | cytosol | 2.7.1.1, 2.7.1.2 | LR027880_1_215 or LR027880_1_237 | -
dATP:D-mannose 6-phosphotransferase | dATP + beta-D-Mannose -> H+ + D-mannose-6-phosphate + dADP | cytosol | 2.7.1.1, 2.7.1.2 | LR027880_1_215 or LR027880_1_237 | -
dATP:D-glucosamine 6-phosphotransferase | dATP + beta-D-Glucosamine -> H+ + D-Glucosamine phosphate + dADP | cytosol | 2.7.1.1, 2.7.1.2 | LR027880_1_215 or LR027880_1_237 | -
dGTP:pyruvate 2-O-phosphotransferase | H+ + Phosphoenolpyruvate + dGDP -> Pyruvate + dGTP | cytosol | 2.7.1.40 | LR027880_1_812 | -
NTP:pyruvate O2-phosphotransferase | H+ + Phosphoenolpyruvate + NDP -> Pyruvate + NTP | cytosol | 2.7.1.40 | LR027880_1_812 | -
ATP:D-fructose 6-phosphotransferase | ATP + D-Fructose -> H+ + ADP + D-fructose-6-phosphate | cytosol | 2.7.1.1, 2.7.1.2 | LR027880_1_215 or LR027880_1_237 | -
ATP:D-mannose 6-phosphotransferase | ATP + D-Mannose -> H+ + ADP + D-mannose-6-phosphate | cytosol | 2.7.1.1, 2.7.1.2 | LR027880_1_215 or LR027880_1_237 | -
ATP:beta-D-glucose 6-phosphotransferase | beta-D-Glucose + ATP -> H+ + ADP + beta-D-Glucose 6-phosphate | cytosol | 2.7.1.1, 2.7.1.2 | LR027880_1_215 or LR027880_1_237 | -
ATP:Sedoheptulose 7-phosphate 1-phosphotransferase | ATP + Sedoheptulose7-phosphate -> H+ + ADP + Sedoheptulose 1,7-bisphosphate | cytosol | 2.7.1.11 | LR027880_1_1093 or LR027880_1_149 | -
ATP:D-glucosamine 6-phosphotransferase | ATP + GLUM -> H+ + ADP + D-Glucosamine phosphate | cytosol | 2.7.1.1, 2.7.1.2 | LR027880_1_215 or LR027880_1_237 | -
ATP:D-hexose 6-phosphotransferase | ATP + D-Hexose -> ADP + D-Hexose 6-phosphate | cytosol | 2.7.1.1, 2.7.1.2 | LR027880_1_215 or LR027880_1_237 | -
ATP:D-hexose 6-phosphotransferase | ATP + Sorbitol -> H+ + ADP + Sorbitol 6-phosphate | cytosol | 2.7.1.1, 2.7.1.2 | LR027880_1_215 or LR027880_1_237 | -
ATP:D-tagatose-6-phosphate 1-phosphotransferase | ATP + D-Tagatose 6-phosphate -> H+ + ADP + D-Tagatose 1,6-biphosphate | cytosol | 2.7.1.11 | LR027880_1_1093 or LR027880_1_149 | -
3-Phospho-D-erythronate hydro-lyase | 3-Phospho-D-erythronate <-> H2O + Phosphoenol-4-deoxy-3-tetrulosonate | cytosol | 4.2.1.11 | LR027880_1_1225 or LR027880_1_3429 | -
ATP:D-fructose 6-phosphotransferase | ATP + D-Fructose -> H+ + ADP + 6-O-phosphonato-beta-D-fructofuranose | cytosol | 2.7.1.1, 2.7.1.2 | LR027880_1_215 or LR027880_1_237 | -
ATP:D-mannose 6-phosphotransferase | ATP + ALPHA-D-MANNOSE -> H+ + ADP + D-mannose-6-phosphate | cytosol | 2.7.1.1, 2.7.1.2 | LR027880_1_215 or LR027880_1_237 | -
ATP:D-mannose 6-phosphotransferase | ATP + beta-D-Mannose -> H+ + ADP + D-mannose-6-phosphate | cytosol | 2.7.1.1, 2.7.1.2 | LR027880_1_215 or LR027880_1_237 | -
ATP:alpha-D-glucose 6-phosphotransferase | ATP + ALPHA-D-GLUCOSE -> H+ + ADP + 6-O-phosphonato-alpha-D-glucopyranose | cytosol | 2.7.1.1, 2.7.1.2 | LR027880_1_215 or LR027880_1_237 | -
ATP:D-glucosamine 6-phosphotransferase | ATP + beta-D-Glucosamine -> H+ + ADP + D-Glucosamine phosphate | cytosol | 2.7.1.1, 2.7.1.2 | LR027880_1_215 or LR027880_1_237 | -
ATP:D-fructose 6-phosphotransferase | ATP + FRUCTOSE -> H+ + ADP + 6-O-phosphonato-beta-D-fructofuranose | cytosol | 2.7.1.1, 2.7.1.2 | LR027880_1_215 or LR027880_1_237 | -